The Consensus Genome-Scale Metabolic Model of Yeast (hongzhonglu/digital_cell_course): Transport [c, ce]
Organism: Saccharomyces cerevisiae S288C
32 reactions and 5 genes.

1. ergosterol transport
   ergosterol [cell envelope] <-> ergosterol [cytoplasm]
   Genes: PDR11 [YIL013C] or AUS1 [YOR011W]
   Evidence: PMID 17434796

2. fecosterol transport
   fecosterol [cell envelope] <-> fecosterol [cytoplasm]
   Genes: PDR11 [YIL013C] or AUS1 [YOR011W]
   Evidence: PMID 17434796

3. (1->3)-beta-D-glucan transport
   (1->3)-beta-D-glucan [cell envelope] <-> (1->3)-beta-D-glucan [cytoplasm]

4. zymosterol transport
   zymosterol [cell envelope] <-> zymosterol [cytoplasm]
   Genes: PDR11 [YIL013C] or AUS1 [YOR011W]

5. ATP transport, cytoplasm-cell envelope
   ATP [cytoplasm] <-> ATP [cell envelope]

6. ADP transport, cytoplasm-cell envelope
   ADP [cytoplasm] <-> ADP [cell envelope]

7. H+ transport, cytoplasm-cell envelope
   H+ [cytoplasm] <-> H+ [cell envelope]

8. phosphate transport, cytoplasm-cell envelope
   phosphate [cytoplasm] <-> phosphate [cell envelope]
   Genes: PHO87 [YCR037C] or PHO90 [YJL198W] or PHO84 [YML123C]

9. palmitate transport, cell envelope-cytoplasm
   palmitate [cell envelope] <-> palmitate [cytoplasm]

10. palmitoleate transport, cell envelope-cytoplasm
   palmitoleate [cell envelope] <-> palmitoleate [cytoplasm]

11. stearate transport, cell envelope-cytoplasm
   stearate [cell envelope] <-> stearate [cytoplasm]

12. oleate transport, cell envelope-cytoplasm
   oleate [cell envelope] <-> oleate [cytoplasm]

13. icosanoyl-CoA transport, cell envelope-cytoplasm
   icosanoyl-CoA [cell envelope] <-> icosanoyl-CoA [cytoplasm]

14. docosanoyl-CoA transport, cell envelope-cytoplasm
   docosanoyl-CoA [cell envelope] <-> docosanoyl-CoA [cytoplasm]

15. tetracosanoyl-CoA transport, cell envelope-cytoplasm
   tetracosanoyl-CoA [cell envelope] <-> tetracosanoyl-CoA [cytoplasm]

16. hexacosanoyl-CoA transport, cell envelope-cytoplasm
   hexacosanoyl-CoA [cell envelope] <-> hexacosanoyl-CoA [cytoplasm]

17. 1-phosphatidyl-1D-myo-inositol 4,5-bisphosphate (1-16:0, 2-16:1) transport, cell envelope-cytoplasm
   1-phosphatidyl-1D-myo-inositol 4,5-bisphosphate (1-16:0, 2-16:1) [cell envelope] <-> 1-phosphatidyl-1D-myo-inositol 4,5-bisphosphate (1-16:0, 2-16:1) [cytoplasm]

18. 1-phosphatidyl-1D-myo-inositol 4,5-bisphosphate (1-16:1, 2-16:1) transport, cell envelope-cytoplasm
   1-phosphatidyl-1D-myo-inositol 4,5-bisphosphate (1-16:1, 2-16:1) [cell envelope] <-> 1-phosphatidyl-1D-myo-inositol 4,5-bisphosphate (1-16:1, 2-16:1) [cytoplasm]

19. 1-phosphatidyl-1D-myo-inositol 4,5-bisphosphate (1-18:0, 2-16:1) transport, cell envelope-cytoplasm
   1-phosphatidyl-1D-myo-inositol 4,5-bisphosphate (1-18:0, 2-16:1) [cell envelope] <-> 1-phosphatidyl-1D-myo-inositol 4,5-bisphosphate (1-18:0, 2-16:1) [cytoplasm]

20. 1-phosphatidyl-1D-myo-inositol 4,5-bisphosphate (1-18:1, 2-16:1) transport, cell envelope-cytoplasm
   1-phosphatidyl-1D-myo-inositol 4,5-bisphosphate (1-18:1, 2-16:1) [cell envelope] <-> 1-phosphatidyl-1D-myo-inositol 4,5-bisphosphate (1-18:1, 2-16:1) [cytoplasm]

21. 1-phosphatidyl-1D-myo-inositol 4,5-bisphosphate (1-16:0, 2-18:1) transport, cell envelope-cytoplasm
   1-phosphatidyl-1D-myo-inositol 4,5-bisphosphate (1-16:0, 2-18:1) [cell envelope] <-> 1-phosphatidyl-1D-myo-inositol 4,5-bisphosphate (1-16:0, 2-18:1) [cytoplasm]

22. 1-phosphatidyl-1D-myo-inositol 4,5-bisphosphate (1-16:1, 2-18:1) transport, cell envelope-cytoplasm
   1-phosphatidyl-1D-myo-inositol 4,5-bisphosphate (1-16:1, 2-18:1) [cell envelope] <-> 1-phosphatidyl-1D-myo-inositol 4,5-bisphosphate (1-16:1, 2-18:1) [cytoplasm]

23. 1-phosphatidyl-1D-myo-inositol 4,5-bisphosphate (1-18:0, 2-18:1) transport, cell envelope-cytoplasm
   1-phosphatidyl-1D-myo-inositol 4,5-bisphosphate (1-18:0, 2-18:1) [cell envelope] <-> 1-phosphatidyl-1D-myo-inositol 4,5-bisphosphate (1-18:0, 2-18:1) [cytoplasm]

24. 1-phosphatidyl-1D-myo-inositol 4,5-bisphosphate (1-18:1, 2-18:1) transport, cell envelope-cytoplasm
   1-phosphatidyl-1D-myo-inositol 4,5-bisphosphate (1-18:1, 2-18:1) [cell envelope] <-> 1-phosphatidyl-1D-myo-inositol 4,5-bisphosphate (1-18:1, 2-18:1) [cytoplasm]

25. 1-phosphatidyl-1D-myo-inositol 4-phosphate (1-16:0, 2-16:1) transport, cell envelope-cytoplasm
   1-phosphatidyl-1D-myo-inositol 4-phosphate (1-16:0, 2-16:1) [cell envelope] <-> 1-phosphatidyl-1D-myo-inositol 4-phosphate (1-16:0, 2-16:1) [cytoplasm]

26. 1-phosphatidyl-1D-myo-inositol 4-phosphate (1-16:1, 2-16:1) transport, cell envelope-cytoplasm
   1-phosphatidyl-1D-myo-inositol 4-phosphate (1-16:1, 2-16:1) [cell envelope] <-> 1-phosphatidyl-1D-myo-inositol 4-phosphate (1-16:1, 2-16:1) [cytoplasm]

27. 1-phosphatidyl-1D-myo-inositol 4-phosphate (1-18:0, 2-16:1) transport, cell envelope-cytoplasm
   1-phosphatidyl-1D-myo-inositol 4-phosphate (1-18:0, 2-16:1) [cell envelope] <-> 1-phosphatidyl-1D-myo-inositol 4-phosphate (1-18:0, 2-16:1) [cytoplasm]

28. 1-phosphatidyl-1D-myo-inositol 4-phosphate (1-18:1, 2-16:1) transport, cell envelope-cytoplasm
   1-phosphatidyl-1D-myo-inositol 4-phosphate (1-18:1, 2-16:1) [cell envelope] <-> 1-phosphatidyl-1D-myo-inositol 4-phosphate (1-18:1, 2-16:1) [cytoplasm]

29. 1-phosphatidyl-1D-myo-inositol 4-phosphate (1-16:0, 2-18:1) transport, cell envelope-cytoplasm
   1-phosphatidyl-1D-myo-inositol 4-phosphate (1-16:0, 2-18:1) [cell envelope] <-> 1-phosphatidyl-1D-myo-inositol 4-phosphate (1-16:0, 2-18:1) [cytoplasm]

30. 1-phosphatidyl-1D-myo-inositol 4-phosphate (1-16:1, 2-18:1) transport, cell envelope-cytoplasm
   1-phosphatidyl-1D-myo-inositol 4-phosphate (1-16:1, 2-18:1) [cell envelope] <-> 1-phosphatidyl-1D-myo-inositol 4-phosphate (1-16:1, 2-18:1) [cytoplasm]

31. 1-phosphatidyl-1D-myo-inositol 4-phosphate (1-18:0, 2-18:1) transport, cell envelope-cytoplasm
   1-phosphatidyl-1D-myo-inositol 4-phosphate (1-18:0, 2-18:1) [cell envelope] <-> 1-phosphatidyl-1D-myo-inositol 4-phosphate (1-18:0, 2-18:1) [cytoplasm]

32. 1-phosphatidyl-1D-myo-inositol 4-phosphate (1-18:1, 2-18:1) transport, cell envelope-cytoplasm
   1-phosphatidyl-1D-myo-inositol 4-phosphate (1-18:1, 2-18:1) [cell envelope] <-> 1-phosphatidyl-1D-myo-inositol 4-phosphate (1-18:1, 2-18:1) [cytoplasm]